One subsystem of Marvinbryantia_formatexigens_I_52_DSM_14469 (TobyL98/RP2_gutFBA), a genome-scale metabolic model of Marvinbryantia formatexigens: 8 reactions and 7 genes.

reaction | equation | compartment | EC | gene rule | PMID
anthranilate synthase | chorismate + L-glutamine → proton + L-glutamate(1-) + pyruvate + anthranilate | cytosol | 4.1.3.27 | 478749.5.peg.2823 and 478749.5.peg.2824 | -
anthranilate phosphoribosyltransferase | 5-Phospho-alpha-D-ribose 1-diphosphate + anthranilate → Diphosphate + N-(5-Phospho-D-ribosyl)anthranilate | cytosol | 2.4.2.18 | 478749.5.peg.2822 | -
phosphoribosylanthranilate isomerase | N-(5-Phospho-D-ribosyl)anthranilate ⇌ 1-(2-Carboxyphenylamino)-1-deoxy-D-ribulose 5-phosphate | cytosol | 5.3.1.24 | 478749.5.peg.2820 | -
indole-3-glycerol-phosphate synthase | proton + 1-(2-Carboxyphenylamino)-1-deoxy-D-ribulose 5-phosphate → Water + carbon dioxide + C-(3-Indolyl)-glycerol 3-phosphate | cytosol | 4.1.1.48 | 478749.5.peg.2821 | -
tryptophan synthase (indoleglycerol phosphate) | L-serine + C-(3-Indolyl)-glycerol 3-phosphate → Water + Glyceraldehyde 3-phosphate + L-tryptophan | cytosol | 4.2.1.20 | 478749.5.peg.2818 and 478749.5.peg.2819 | -
(1S,2R)-1-C-(indol-3-yl)glycerol 3-phosphate | C-(3-Indolyl)-glycerol 3-phosphate ⇌ Glyceraldehyde 3-phosphate + Indole | cytosol | - | 478749.5.peg.2818 and 478749.5.peg.2819 | -
Tryptophan synthase (indole), reversible | L-serine + Indole ⇌ Water + L-tryptophan | cytosol | - | 478749.5.peg.2818 and 478749.5.peg.2819 | -
anthranilate synthase 2 | chorismate + Ammonium → proton + Water + pyruvate + anthranilate | cytosol | 4.1.3.27 | 478749.5.peg.2823 and 478749.5.peg.2824 | -

Subsystem: Tryptophan metabolism